Pathway: Metabolic pathways - Saccharomyces cerevisiae (budding yeast) (part 2 of 8)
KEGG pathway sce01100
Organism: Saccharomyces cerevisiae (budding yeast) (Eukaryotes > Fungi > Ascomycetes > Saccharomycetes)

Histidine biosynthesis, PRPP => histidine (module M00026, complete in this genome)
Step 7: 3-(Imidazol-4-yl)-2-oxopropyl phosphate <=> L-Histidinol phosphate. L-Histidinol phosphate + 2-Oxoglutarate <=> 3-(Imidazol-4-yl)-2-oxopropyl phosphate + L-Glutamate (R03243, EC 2.6.1.9). Catalysed by histidinol-phosphate aminotransferase: HIS5 (YIL116W).
Step 8: L-Histidinol phosphate <=> L-Histidinol. L-Histidinol phosphate + H2O <=> L-Histidinol + Orthophosphate (R03013, EC 3.1.3.15). Catalysed by histidinol-phosphatase (PHP family): HIS2 (YFR025C).
Step 9: L-Histidinol <=> L-Histidinal. L-Histidinol + NAD+ <=> L-Histidinal + NADH + H+ (R03012, EC 1.1.1.23). Catalysed by phosphoribosyl-ATP pyrophosphohydrolase / phosphoribosyl-AMP cyclohydrolase / histidinol dehydrogenase: HIS4.
Step 10: L-Histidinal <=> L-Histidine. L-Histidinal + H2O + NAD+ <=> L-Histidine + NADH + H+ (R01163, EC 1.1.1.23). Catalysed by phosphoribosyl-ATP pyrophosphohydrolase / phosphoribosyl-AMP cyclohydrolase / histidinol dehydrogenase: HIS4.

Lysine biosynthesis, AAA pathway, 2-oxoglutarate => 2-aminoadipate => lysine (module M00030, complete in this genome)
Step 1: 2-Oxoglutarate + Acetyl-CoA <=> (R)-2-Hydroxybutane-1,2,4-tricarboxylate. Acetyl-CoA + H2O + 2-Oxoglutarate <=> (R)-2-Hydroxybutane-1,2,4-tricarboxylate + CoA (R00271, EC 2.3.3.14). Catalysed by homocitrate synthase: LYS21 (YDL131W), LYS20 (YDL182W).
Step 2: (R)-2-Hydroxybutane-1,2,4-tricarboxylate <=> (Z)-But-1-ene-1,2,4-tricarboxylate. (R)-2-Hydroxybutane-1,2,4-tricarboxylate <=> (Z)-But-1-ene-1,2,4-tricarboxylate + H2O (R03444, EC 4.2.1.-). Catalysed by homoaconitase: ACO2 (YJL200C).
Step 3: (Z)-But-1-ene-1,2,4-tricarboxylate <=> Homoisocitrate. Homoisocitrate <=> (Z)-But-1-ene-1,2,4-tricarboxylate + H2O (R04371, EC 4.2.1.36). Catalysed by homoaconitate hydratase: LYS4 (YDR234W).
Step 4: Homoisocitrate <=> 2-Oxoadipate. Homoisocitrate + NAD+ <=> 2-Oxoadipate + CO2 + NADH + H+ (R01934, EC 1.1.1.87). Catalysed by homoisocitrate dehydrogenase: LYS12 (YIL094C).
Step 5: 2-Oxoadipate <=> L-2-Aminoadipate. L-2-Aminoadipate + 2-Oxoglutarate <=> 2-Oxoadipate + L-Glutamate (R01939, EC 2.6.1.39). Catalysed by aromatic amino acid aminotransferase I / 2-aminoadipate transaminase: ARO8 (YGL202W).
Step 6: L-2-Aminoadipate <=> L-2-Aminoadipate adenylate. L-2-Aminoadipate + ATP <=> L-2-Aminoadipate adenylate + Diphosphate (R03098, EC 1.2.1.95). Catalysed by L-2-aminoadipate reductase: LYS2 (YBR115C).
Step 7: L-2-Aminoadipate adenylate <=> alpha-Aminoadipoyl-S-acyl enzyme. L-2-Aminoadipate adenylate + Holo-Lys2 <=> alpha-Aminoadipoyl-S-acyl enzyme + AMP (R04863, EC 1.2.1.95). Catalysed by L-2-aminoadipate reductase: LYS2.
Step 8: alpha-Aminoadipoyl-S-acyl enzyme <=> L-2-Aminoadipate 6-semialdehyde. alpha-Aminoadipoyl-S-acyl enzyme + NADPH + H+ <=> L-2-Aminoadipate 6-semialdehyde + Holo-Lys2 + NADP+ (R04390, EC 1.2.1.95). Catalysed by L-2-aminoadipate reductase: LYS2.
Step 9: L-2-Aminoadipate 6-semialdehyde <=> N6-(L-1,3-Dicarboxypropyl)-L-lysine. N6-(L-1,3-Dicarboxypropyl)-L-lysine + NADP+ + H2O <=> L-Glutamate + L-2-Aminoadipate 6-semialdehyde + NADPH + H+ (R02315, EC 1.5.1.10). Catalysed by saccharopine dehydrogenase (NADP+, L-glutamate forming): LYS9 (YNR050C).
Step 10: N6-(L-1,3-Dicarboxypropyl)-L-lysine <=> L-Lysine. N6-(L-1,3-Dicarboxypropyl)-L-lysine + NAD+ + H2O <=> L-Lysine + 2-Oxoglutarate + NADH + H+ (R00715, EC 1.5.1.7). Catalysed by saccharopine dehydrogenase (NAD+, L-lysine forming): LYS1 (YIR034C).

De novo purine biosynthesis, PRPP + glutamine => IMP (module M00048, complete in this genome)
Step 1: 5-Phospho-alpha-D-ribose 1-diphosphate + L-Glutamine <=> 5-Phosphoribosylamine. 5-Phosphoribosylamine + Diphosphate + L-Glutamate <=> L-Glutamine + 5-Phospho-alpha-D-ribose 1-diphosphate + H2O (R01072, EC 2.4.2.14). Catalysed by amidophosphoribosyltransferase: ADE4 (YMR300C).
Step 2: 5-Phosphoribosylamine <=> 5'-Phosphoribosylglycinamide. ATP + 5-Phosphoribosylamine + Glycine <=> ADP + Orthophosphate + 5'-Phosphoribosylglycinamide (R04144, EC 6.3.4.13). Catalysed by phosphoribosylamine--glycine ligase / phosphoribosylformylglycinamidine cyclo-ligase: ADE57 (YGL234W).
Step 3: 5'-Phosphoribosylglycinamide <=> 5'-Phosphoribosyl-N-formylglycinamide. 10-Formyltetrahydrofolate + 5'-Phosphoribosylglycinamide <=> Tetrahydrofolate + 5'-Phosphoribosyl-N-formylglycinamide (R04325, EC 2.1.2.2). Catalysed by phosphoribosylglycinamide formyltransferase: ADE8 (YDR408C).
Step 4: 5'-Phosphoribosyl-N-formylglycinamide <=> 2-(Formamido)-N1-(5'-phosphoribosyl)acetamidine. ATP + 5'-Phosphoribosyl-N-formylglycinamide + L-Glutamine + H2O <=> ADP + Orthophosphate + 2-(Formamido)-N1-(5'-phosphoribosyl)acetamidine + L-Glutamate (R04463, EC 6.3.5.3). Catalysed by phosphoribosylformylglycinamidine synthase: ADE6 (YGR061C).
Step 5: 2-(Formamido)-N1-(5'-phosphoribosyl)acetamidine <=> Aminoimidazole ribotide. ATP + 2-(Formamido)-N1-(5'-phosphoribosyl)acetamidine <=> ADP + Orthophosphate + Aminoimidazole ribotide (R04208, EC 6.3.3.1). Catalysed by phosphoribosylamine--glycine ligase / phosphoribosylformylglycinamidine cyclo-ligase: ADE57.
Step 6: Aminoimidazole ribotide <=> 5-Carboxyamino-1-(5-phospho-D-ribosyl)imidazole. Reaction R07404. No gene is listed for this step.
Step 7: 5-Carboxyamino-1-(5-phospho-D-ribosyl)imidazole <=> 1-(5-Phospho-D-ribosyl)-5-amino-4-imidazolecarboxylate. Reaction R07405. No gene is listed for this step.
- Alternative to steps 6-7: Aminoimidazole ribotide <=> 1-(5-Phospho-D-ribosyl)-5-amino-4-imidazolecarboxylate. 1-(5-Phospho-D-ribosyl)-5-amino-4-imidazolecarboxylate <=> Aminoimidazole ribotide + CO2 (R04209, EC 4.1.1.21). Catalysed by phosphoribosylaminoimidazole carboxylase: ADE2 (YOR128C).
Step 8: 1-(5-Phospho-D-ribosyl)-5-amino-4-imidazolecarboxylate <=> 1-(5'-Phosphoribosyl)-5-amino-4-(N-succinocarboxamide)-imidazole. ATP + 1-(5-Phospho-D-ribosyl)-5-amino-4-imidazolecarboxylate + L-Aspartate <=> ADP + Orthophosphate + 1-(5'-Phosphoribosyl)-5-amino-4-(N-succinocarboxamide)-imidazole (R04591, EC 6.3.2.6). Catalysed by phosphoribosylaminoimidazole-succinocarboxamide synthase: ADE1 (YAR015W).
Step 9: 1-(5'-Phosphoribosyl)-5-amino-4-(N-succinocarboxamide)-imidazole <=> 1-(5'-Phosphoribosyl)-5-amino-4-imidazolecarboxamide. 1-(5'-Phosphoribosyl)-5-amino-4-(N-succinocarboxamide)-imidazole <=> Fumarate + 1-(5'-Phosphoribosyl)-5-amino-4-imidazolecarboxamide (R04559, EC 4.3.2.2). Catalysed by adenylosuccinate lyase: ADE13 (YLR359W).
Step 10: 1-(5'-Phosphoribosyl)-5-amino-4-imidazolecarboxamide <=> 1-(5'-Phosphoribosyl)-5-formamido-4-imidazolecarboxamide. 10-Formyltetrahydrofolate + 1-(5'-Phosphoribosyl)-5-amino-4-imidazolecarboxamide <=> Tetrahydrofolate + 1-(5'-Phosphoribosyl)-5-formamido-4-imidazolecarboxamide (R04560, EC 2.1.2.3). Catalysed by phosphoribosylaminoimidazolecarboxamide formyltransferase / IMP cyclohydrolase: ADE16 (YLR028C), ADE17 (YMR120C).
Step 11: 1-(5'-Phosphoribosyl)-5-formamido-4-imidazolecarboxamide <=> IMP. IMP + H2O <=> 1-(5'-Phosphoribosyl)-5-formamido-4-imidazolecarboxamide (R01127, EC 3.5.4.10). Catalysed by phosphoribosylaminoimidazolecarboxamide formyltransferase / IMP cyclohydrolase: ADE16, ADE17.

Glycolysis (Embden-Meyerhof pathway), glucose => pyruvate (module M00001, complete in this genome)
Step 1: alpha-D-Glucose <=> alpha-D-Glucose 6-phosphate. ATP + alpha-D-Glucose <=> ADP + alpha-D-Glucose 6-phosphate (R01786, EC 2.7.1.1). Catalysed by hexokinase: GLK1 (YCL040W), EMI2 (YDR516C), HXK1 (YFR053C), HXK2 (YGL253W), NGK1 (YLR446W).
Step 2: alpha-D-Glucose 6-phosphate <=> D-Fructose 6-phosphate. Reaction R13199 (PGI1), as in step 9 of module M00004.
Step 3: D-Fructose 6-phosphate <=> D-Fructose 1,6-bisphosphate. ATP + D-Fructose 6-phosphate <=> ADP + D-Fructose 1,6-bisphosphate (R00756, EC 2.7.1.11). Catalysed by 6-phosphofructokinase 1: PFK1 (YGR240C), PFK2 (YMR205C).
Step 4: D-Fructose 1,6-bisphosphate <=> Glycerone phosphate + D-Glyceraldehyde 3-phosphate (R01068, EC 4.1.2.13). Catalysed by fructose-bisphosphate aldolase, class II: FBA1 (YKL060C).
Step 5: Glycerone phosphate <=> D-Glyceraldehyde 3-phosphate. D-Glyceraldehyde 3-phosphate <=> Glycerone phosphate (R01015, EC 5.3.1.1). Catalysed by triosephosphate isomerase (TIM): TPI1 (YDR050C).
Step 6: D-Glyceraldehyde 3-phosphate <=> 3-Phospho-D-glyceroyl phosphate. D-Glyceraldehyde 3-phosphate + Orthophosphate + NAD+ <=> 3-Phospho-D-glyceroyl phosphate + NADH + H+ (R01061, EC 1.2.1.12). Catalysed by glyceraldehyde 3-phosphate dehydrogenase (phosphorylating): TDH3 (YGR192C), TDH1 (YJL052W), TDH2 (YJR009C).
Step 7: 3-Phospho-D-glyceroyl phosphate <=> 3-Phospho-D-glycerate. ATP + 3-Phospho-D-glycerate <=> ADP + 3-Phospho-D-glyceroyl phosphate (R01512, EC 2.7.2.3). Catalysed by phosphoglycerate kinase: PGK1 (YCR012W).
Step 8: 3-Phospho-D-glycerate <=> 2-Phospho-D-glycerate. 2-Phospho-D-glycerate <=> 3-Phospho-D-glycerate (R01518, EC 5.4.2.11). Catalysed by 2,3-bisphosphoglycerate-dependent phosphoglycerate mutase: GPM2 (YDL021W), GPM1 (YKL152C), GPM3 (YOL056W).
Step 9: 2-Phospho-D-glycerate <=> Phosphoenolpyruvate. 2-Phospho-D-glycerate <=> Phosphoenolpyruvate + H2O (R00658, EC 4.2.1.11). Catalysed by enolase 1/2/3: ENO1 (YGR254W), ENO2 (YHR174W), ERR3 (YMR323W), ERR1 (YOR393W), ERR2 (YPL281C).
Step 10: Phosphoenolpyruvate <=> Pyruvate. ATP + Pyruvate <=> ADP + Phosphoenolpyruvate (R00200, EC 2.7.1.40). Catalysed by pyruvate kinase: CDC19 (YAL038W), PYK2 (YOR347C).

GPI-anchor biosynthesis, core oligosaccharide (module M00065, complete in this genome)
Step 1: 1-Phosphatidyl-D-myo-inositol <=> (GlcNAc)1 (Ino-P)1. UDP-N-acetyl-D-glucosamine + 1-Phosphatidyl-D-myo-inositol <=> UDP + G00143 (R05916, EC 2.4.1.198). Catalysed by phosphatidylinositol N-acetylglucosaminyltransferase subunit A: SPT14 (YPL175W); phosphatidylinositol N-acetylglucosaminyltransferase subunit H: GPI15 (YNL038W); phosphatidylinositol N-acetylglucosaminyltransferase subunit C: GPI2 (YPL076W); phosphatidylinositol N-acetylglucosaminyltransferase subunit Q: GPI1 (YGR216C); phosphatidylinositol N-acetylglucosaminyltransferase subunit P: GPI19 (YDR437W); phosphatidylinositol N-acetylglucosaminyltransferase ERI1 subunit: ERI1 (YPL096C-A).
Step 2: (GlcNAc)1 (Ino-P)1 <=> (GlcN)1 (Ino-P)1. G00143 + H2O <=> G00144 + Acetate (R05917, EC 3.5.1.89). Catalysed by N-acetylglucosaminylphosphatidylinositol deacetylase: GPI12 (YMR281W).
Step 3: (GlcN)1 (Ino-P)1 <=> (GlcN)1 (Ino(acyl)-P)1. G00144 + Palmitoyl-CoA <=> G00145 + CoA (R05918, EC 2.3.-.-). Catalysed by glucosaminylphosphatidylinositol acyltransferase: GWT1 (YJL091C).
Step 4: (GlcN)1 (Ino(acyl)-P)1 <=> (GlcN)1 (Ino(acyl)-P)1 (Man)1. Dolichyl phosphate D-mannose + G00145 <=> Dolichyl phosphate + G00146 (R05919, EC 2.4.1.-). Catalysed by GPI mannosyltransferase 1 subunit M: GPI14 (YJR013W); GPI mannosyltransferase 1 subunit X: PBN1 (YCL052C).
Step 5: (GlcN)1 (Ino(acyl)-P)1 (Man)1 <=> (GlcN)1 (Ino(acyl)-P)1 (Man)2. G00146 + Dolichyl phosphate D-mannose <=> G13128 + Dolichyl phosphate (R12350, EC 2.4.1.-). Catalysed by GPI mannosyltransferase 2: GPI18 (YBR004C); GPI mannosyltransferase 2 subunit PGA1: PGA1 (YNL158W).
Step 6: (GlcN)1 (Ino(acyl)-P)1 (Man)2 <=> (GlcN)1 (Ino(acyl)-P)1 (Man)2 (EtN)1 (P)1. G13128 + Phosphatidylethanolamine <=> G00148 + 1,2-Diacyl-sn-glycerol (R12351, EC 2.7.-.-). Catalysed by GPI ethanolamine phosphate transferase 1: MCD4 (YKL165C).
Step 7: (GlcN)1 (Ino(acyl)-P)1 (Man)2 (EtN)1 (P)1 <=> (GlcN)1 (Ino(acyl)-P)1 (Man)3 (EtN)1 (P)1. Dolichyl phosphate D-mannose + G00148 <=> Dolichyl phosphate + G00149 (R05922, EC 2.4.1.-). Catalysed by GPI mannosyltransferase 3: GPI10 (YGL142C).
Step 8: (GlcN)1 (Ino(acyl)-P)1 (Man)3 (EtN)1 (P)1 <=> (GlcN)1 (Ino(acyl)-P)1 (Man)3 (EtN)2 (P)2. Phosphatidylethanolamine + G00149 <=> 1,2-Diacyl-sn-glycerol + G13044 (R08107, EC 2.7.-.-). Catalysed by GPI ethanolamine phosphate transferase 2/3 subunit F: GPI11 (YDR302W); GPI ethanolamine phosphate transferase 3 subunit O: GPI13 (YLL031C).
Step 9: (GlcN)1 (Ino(acyl)-P)1 (Man)3 (EtN)2 (P)2 <=> (GlcN)1 (Ino(acyl)-P)1 (Man)3 (EtN)3 (P)3. Phosphatidylethanolamine + G13044 <=> 1,2-Diacyl-sn-glycerol + G13152 (R12702, EC 2.7.-.-). Catalysed by GPI ethanolamine phosphate transferase 2/3 subunit F: GPI11; ethanolamine phosphate transferase 2 subunit G: LAS21 (YJL062W).

Methionine biosynthesis, aspartate => homoserine => methionine (module M00017, complete in this genome)
Step 1: L-Aspartate <=> 4-Phospho-L-aspartate. ATP + L-Aspartate <=> ADP + 4-Phospho-L-aspartate (R00480, EC 2.7.2.4). Catalysed by aspartate kinase: HOM3 (YER052C).
Step 2: 4-Phospho-L-aspartate <=> L-Aspartate 4-semialdehyde. L-Aspartate 4-semialdehyde + Orthophosphate + NADP+ <=> 4-Phospho-L-aspartate + NADPH + H+ (R02291, EC 1.2.1.11). Catalysed by aspartate-semialdehyde dehydrogenase: HOM2 (YDR158W).
Step 3: L-Aspartate 4-semialdehyde <=> L-Homoserine. L-Homoserine + NAD+ <=> L-Aspartate 4-semialdehyde + NADH + H+ (R01773, EC 1.1.1.3). Catalysed by homoserine dehydrogenase: HOM6 (YJR139C). Alternatively: L-Homoserine + NADP+ <=> L-Aspartate 4-semialdehyde + NADPH + H+ (R01775, EC 1.1.1.3). Catalysed by homoserine dehydrogenase: HOM6.
Step 4: L-Homoserine <=> O-Succinyl-L-homoserine. Succinyl-CoA + L-Homoserine <=> CoA + O-Succinyl-L-homoserine (R01777, EC 2.3.1.46). Catalysed by homoserine O-acetyltransferase/O-succinyltransferase: MET2 (YNL277W).
Step 5: O-Succinyl-L-homoserine <=> L-Cystathionine. O-Succinyl-L-homoserine + L-Cysteine <=> L-Cystathionine + Succinate (R03260, EC 2.5.1.48). Catalysed by cystathionine gamma-synthase: STR2 (YJR130C), HSU1 (YLL058W), YML082W.
Step 6: From the product of step 3: L-Homoserine <=> O-Phospho-L-homoserine. ATP + L-Homoserine <=> ADP + O-Phospho-L-homoserine (R01771, EC 2.7.1.39). Catalysed by homoserine kinase: THR1 (YHR025W).
Step 7: O-Phospho-L-homoserine <=> L-Cystathionine. Reaction R13363. No gene is listed for this step.
Step 8: L-Cystathionine <=> L-Homocysteine. L-Cystathionine + H2O <=> L-Homocysteine + Ammonia + Pyruvate (R01286, EC 4.4.1.13). Catalysed by cysteine-S-conjugate beta-lyase: IRC7 (YFR055W), STR3 (YGL184C).
Step 9: L-Homocysteine <=> L-Methionine. 5-Methyltetrahydropteroyltri-L-glutamate + L-Homocysteine <=> Tetrahydropteroyltri-L-glutamate + L-Methionine (R04405, EC 2.1.1.14). Catalysed by 5-methyltetrahydropteroyltriglutamate--homocysteine methyltransferase: MET6 (YER091C).

Deoxyribonucleotide biosynthesis, ADP/GDP/CDP/UDP => dATP/dGTP/dCTP/dUTP (module M00053, complete in this genome)
Step 1: ADP <=> dADP. dADP + Thioredoxin disulfide + H2O <=> Thioredoxin + ADP (R02017, EC 1.17.4.1). Catalysed by ribonucleoside-diphosphate reductase subunit M1: RNR1 (YER070W), RNR3 (YIL066C); ribonucleoside-diphosphate reductase subunit M2: RNR4 (YGR180C), RNR2 (YJL026W).
Step 2: dADP <=> dATP. ATP + dADP <=> ADP + dATP (R01137, EC 2.7.4.6). Catalysed by nucleoside-diphosphate kinase: YNK1 (YKL067W).
Step 3: New starting compound: GDP <=> dGDP. dGDP + Thioredoxin disulfide + H2O <=> GDP + Thioredoxin (R02019, EC 1.17.4.1). Catalysed by ribonucleoside-diphosphate reductase subunit M1: RNR1, RNR3; ribonucleoside-diphosphate reductase subunit M2: RNR4, RNR2.
Step 4: dGDP <=> dGTP. ATP + dGDP <=> ADP + dGTP (R01857, EC 2.7.4.6). Catalysed by nucleoside-diphosphate kinase: YNK1.
Step 5: New starting compound: CDP <=> dCDP. dCDP + Thioredoxin disulfide + H2O <=> Thioredoxin + CDP (R02024, EC 1.17.4.1). Catalysed by ribonucleoside-diphosphate reductase subunit M1: RNR1, RNR3; ribonucleoside-diphosphate reductase subunit M2: RNR4, RNR2.
Step 6: dCDP <=> dCTP. ATP + dCDP <=> ADP + dCTP (R02326, EC 2.7.4.6). Catalysed by nucleoside-diphosphate kinase: YNK1.
Step 7: New starting compound: UDP <=> dUDP. dUDP + Thioredoxin disulfide + H2O <=> Thioredoxin + UDP (R02018, EC 1.17.4.1). Catalysed by ribonucleoside-diphosphate reductase subunit M1: RNR1, RNR3; ribonucleoside-diphosphate reductase subunit M2: RNR4, RNR2.
Step 8: dUDP <=> dUTP. ATP + dUDP <=> ADP + dUTP (R02331, EC 2.7.4.6). Catalysed by nucleoside-diphosphate kinase: YNK1.

Methionine salvage pathway (module M00034, complete in this genome)
Step 1: L-Methionine <=> S-Adenosyl-L-methionine. Orthophosphate + Diphosphate + S-Adenosyl-L-methionine <=> ATP + L-Methionine + H2O (R00177, EC 2.5.1.6). Catalysed by S-adenosylmethionine synthetase: SAM2 (YDR502C), SAM1 (YLR180W).
Step 2: S-Adenosyl-L-methionine <=> S-Adenosylmethioninamine. S-Adenosyl-L-methionine + H+ <=> S-Adenosylmethioninamine + CO2 (R00178, EC 4.1.1.50). Catalysed by S-adenosylmethionine decarboxylase: SPE2 (YOL052C).
Step 3: S-Adenosylmethioninamine <=> 5'-Methylthioadenosine. S-Adenosylmethioninamine + Putrescine <=> 5'-Methylthioadenosine + Spermidine (R01920, EC 2.5.1.16). Catalysed by spermidine synthase: SPE3 (YPR069C).
Step 4: 5'-Methylthioadenosine <=> 5-Methylthio-D-ribose. Reaction R01401. No gene is listed for this step.
Step 5: 5-Methylthio-D-ribose <=> S-Methyl-5-thio-D-ribose 1-phosphate. Reaction R04143. No gene is listed for this step.
- Alternative to steps 4-5: 5'-Methylthioadenosine <=> S-Methyl-5-thio-D-ribose 1-phosphate. 5'-Methylthioadenosine + Orthophosphate <=> Adenine + S-Methyl-5-thio-D-ribose 1-phosphate (R01402, EC 2.4.2.28). Catalysed by 5'-methylthioadenosine phosphorylase: MEU1 (YLR017W).
Step 6: S-Methyl-5-thio-D-ribose 1-phosphate <=> S-Methyl-5-thio-D-ribulose 1-phosphate (R04420, EC 5.3.1.23). Catalysed by methylthioribose-1-phosphate isomerase: MRI1 (YPR118W).
Step 7: S-Methyl-5-thio-D-ribulose 1-phosphate <=> 2,3-Diketo-5-methylthiopentyl-1-phosphate. S-Methyl-5-thio-D-ribulose 1-phosphate <=> 2,3-Diketo-5-methylthiopentyl-1-phosphate + H2O (R07392, EC 4.2.1.109). Catalysed by methylthioribulose-1-phosphate dehydratase: MDE1 (YJR024C).
Step 8: 2,3-Diketo-5-methylthiopentyl-1-phosphate <=> 2-Hydroxy-3-keto-5-methylthiopentenyl-1-phosphate. Reaction R07393. No gene is listed for this step.
Step 9: 2-Hydroxy-3-keto-5-methylthiopentenyl-1-phosphate <=> 1,2-Dihydroxy-5-(methylthio)pent-1-en-3-one. Reaction R07394. No gene is listed for this step.
- Alternative to steps 8-9: 2,3-Diketo-5-methylthiopentyl-1-phosphate <=> 1,2-Dihydroxy-5-(methylthio)pent-1-en-3-one. 2,3-Diketo-5-methylthiopentyl-1-phosphate + H2O <=> 1,2-Dihydroxy-5-(methylthio)pent-1-en-3-one + Orthophosphate (R07395, EC 3.1.3.77). Catalysed by enolase-phosphatase E1: UTR4 (YEL038W).
Step 10: 1,2-Dihydroxy-5-(methylthio)pent-1-en-3-one <=> 4-Methylthio-2-oxobutanoic acid. 1,2-Dihydroxy-5-(methylthio)pent-1-en-3-one + Oxygen <=> 4-Methylthio-2-oxobutanoic acid + Formate (R07364, EC 1.13.11.54). Catalysed by 1,2-dihydroxy-3-keto-5-methylthiopentene dioxygenase: ADI1 (YMR009W).
Step 11: 4-Methylthio-2-oxobutanoic acid => L-Methionine. Reaction R07396 or R12507. No gene is listed for this step.

Gluconeogenesis, oxaloacetate => fructose-6P (module M00003, complete in this genome)
Step 1: Oxaloacetate <=> Phosphoenolpyruvate. ATP + Oxaloacetate <=> ADP + Phosphoenolpyruvate + CO2 (R00341, EC 4.1.1.49). Catalysed by phosphoenolpyruvate carboxykinase (ATP): PCK1 (YKR097W).
Step 2: Phosphoenolpyruvate <=> 2-Phospho-D-glycerate. Reaction R00658 (ENO1, ENO2, ERR3, ERR1, ERR2), as in step 9 of module M00001.
Step 3: 2-Phospho-D-glycerate <=> 3-Phospho-D-glycerate. Reaction R01518 (GPM2, GPM1, GPM3), as in step 8 of module M00001.
Step 4: 3-Phospho-D-glycerate <=> 3-Phospho-D-glyceroyl phosphate. Reaction R01512 (PGK1), as in step 7 of module M00001.
Step 5: 3-Phospho-D-glyceroyl phosphate <=> D-Glyceraldehyde 3-phosphate. Reaction R01061 (TDH3, TDH1, TDH2), as in step 6 of module M00001.
Step 6: D-Glyceraldehyde 3-phosphate <=> Glycerone phosphate. Reaction R01015 (TPI1), as in step 5 of module M00001.
Step 7: Glycerone phosphate + D-Glyceraldehyde 3-phosphate <=> D-Fructose 1,6-bisphosphate. Reaction R01068 (FBA1), as in step 4 of module M00001.
Step 8: D-Fructose 1,6-bisphosphate <=> D-Fructose 6-phosphate. D-Fructose 1,6-bisphosphate + H2O <=> D-Fructose 6-phosphate + Orthophosphate (R00762, EC 3.1.3.11). Catalysed by fructose-1,6-bisphosphatase I: FBP1 (YLR377C).

Heme biosynthesis, animals and fungi, glycine => heme (module M00868, complete in this genome)
Step 1: Glycine <=> 5-Aminolevulinate. Succinyl-CoA + Glycine <=> 5-Aminolevulinate + CoA + CO2 (R00830, EC 2.3.1.37). Catalysed by 5-aminolevulinate synthase: HEM1 (YDR232W).
Step 2: 5-Aminolevulinate <=> Porphobilinogen. 2 5-Aminolevulinate <=> Porphobilinogen + 2 H2O (R00036, EC 4.2.1.24). Catalysed by porphobilinogen synthase: HEM2 (YGL040C).
Step 3: Porphobilinogen <=> Hydroxymethylbilane. 4 Porphobilinogen + H2O <=> Hydroxymethylbilane + 4 Ammonia (R00084, EC 2.5.1.61). Catalysed by hydroxymethylbilane synthase: HEM3 (YDL205C).
Step 4: Hydroxymethylbilane <=> Uroporphyrinogen III. Hydroxymethylbilane <=> Uroporphyrinogen III + H2O (R03165, EC 4.2.1.75). Catalysed by uroporphyrinogen-III synthase: HEM4 (YOR278W).
Step 5: Uroporphyrinogen III <=> Coproporphyrinogen III. Uroporphyrinogen III <=> Coproporphyrinogen III + 4 CO2 (R03197, EC 4.1.1.37). Catalysed by uroporphyrinogen decarboxylase: HEM12 (YDR047W).
Step 6: Coproporphyrinogen III <=> Protoporphyrinogen IX. Coproporphyrinogen III + Oxygen <=> Protoporphyrinogen IX + 2 CO2 + 2 H2O (R03220, EC 1.3.3.3). Catalysed by coproporphyrinogen III oxidase: HEM13 (YDR044W).
Step 7: Protoporphyrinogen IX <=> Protoporphyrin. Protoporphyrinogen IX + 3 Oxygen <=> Protoporphyrin + 3 Hydrogen peroxide (R03222, EC 1.3.3.4). Catalysed by protoporphyrinogen/coproporphyrinogen III oxidase: HEM14 (YER014W).
Step 8: Protoporphyrin <=> Heme. Protoporphyrin + Fe2+ <=> Heme + 2 H+ (R00310, EC 4.98.1.1). Catalysed by protoporphyrin/coproporphyrin ferrochelatase: HEM15 (YOR176W).

Riboflavin biosynthesis, fungi, GTP => riboflavin/FMN/FAD (module M00911, complete in this genome)
Step 1: GTP <=> 2,5-Diamino-6-(5-phospho-D-ribosylamino)pyrimidin-4(3H)-one. GTP + 4 H2O <=> Formate + 2,5-Diamino-6-(5-phospho-D-ribosylamino)pyrimidin-4(3H)-one + 2 Orthophosphate (R00425, EC 3.5.4.25). Catalysed by GTP cyclohydrolase II: RIB1 (YBL033C).
Step 2: 2,5-Diamino-6-(5-phospho-D-ribosylamino)pyrimidin-4(3H)-one => 2,5-Diamino-6-(5-phospho-D-ribitylamino)pyrimidin-4(3H)-one. 2,5-Diamino-6-(5-phospho-D-ribosylamino)pyrimidin-4(3H)-one + NADH + H+ <=> 2,5-Diamino-6-(5-phospho-D-ribitylamino)pyrimidin-4(3H)-one + NAD+ (R09375, EC 1.1.1.302). Catalysed by 2,5-diamino-6-(ribosylamino)-4(3H)-pyrimidinone 5'-phosphate reductase: RIB7 (YBR153W). Alternatively: 2,5-Diamino-6-(5-phospho-D-ribosylamino)pyrimidin-4(3H)-one + NADPH + H+ <=> 2,5-Diamino-6-(5-phospho-D-ribitylamino)pyrimidin-4(3H)-one + NADP+ (R09376, EC 1.1.1.302). Catalysed by 2,5-diamino-6-(ribosylamino)-4(3H)-pyrimidinone 5'-phosphate reductase: RIB7.
Step 3: 2,5-Diamino-6-(5-phospho-D-ribitylamino)pyrimidin-4(3H)-one <=> 5-Amino-6-(5'-phospho-D-ribitylamino)uracil. 2,5-Diamino-6-(5-phospho-D-ribitylamino)pyrimidin-4(3H)-one + H2O <=> 5-Amino-6-(5'-phospho-D-ribitylamino)uracil + Ammonia (R09377). Catalysed by tRNA pseudouridine32 synthase / 2,5-diamino-6-(5-phospho-D-ribitylamino)-pyrimidin-4(3H)-one deaminase: RIB2 (YOL066C).
Step 4: 5-Amino-6-(5'-phospho-D-ribitylamino)uracil <=> 5-Amino-6-(1-D-ribitylamino)uracil. Reaction R07280. No gene is listed for this step.
Step 5: New starting compound: D-Ribulose 5-phosphate <=> L-3,4-Dihydroxybutan-2-one 4-phosphate. D-Ribulose 5-phosphate <=> L-3,4-Dihydroxybutan-2-one 4-phosphate + Formate (R07281, EC 4.1.99.12). Catalysed by 3,4-dihydroxy 2-butanone 4-phosphate synthase: RIB3 (YDR487C).
Step 6: 5-Amino-6-(1-D-ribitylamino)uracil + L-3,4-Dihydroxybutan-2-one 4-phosphate <=> 6,7-Dimethyl-8-(D-ribityl)lumazine. 5-Amino-6-(1-D-ribitylamino)uracil + L-3,4-Dihydroxybutan-2-one 4-phosphate <=> 6,7-Dimethyl-8-(D-ribityl)lumazine + 2 H2O + Orthophosphate (R04457, EC 2.5.1.78). Catalysed by 6,7-dimethyl-8-ribityllumazine synthase: RIB4 (YOL143C).
Step 7: 6,7-Dimethyl-8-(D-ribityl)lumazine <=> Riboflavin. 2 6,7-Dimethyl-8-(D-ribityl)lumazine <=> Riboflavin + 5-Amino-6-(1-D-ribitylamino)uracil (R00066, EC 2.5.1.9). Catalysed by riboflavin synthase: RIB5 (YBR256C).
Step 8: Riboflavin <=> FMN. ATP + Riboflavin <=> ADP + FMN (R00549, EC 2.7.1.26). Catalysed by riboflavin kinase: FMN1 (YDR236C).
Step 9: FMN <=> FAD. ATP + FMN <=> Diphosphate + FAD (R00161, EC 2.7.7.2). Catalysed by FAD synthetase: FAD1 (YDL045C).

NAD biosynthesis, tryptophan => quinolinate => NAD (module M00912, complete in this genome)
Step 1: L-Tryptophan <=> L-Formylkynurenine. L-Tryptophan + Oxygen <=> L-Formylkynurenine (R00678, EC 1.13.11.52). Catalysed by indoleamine 2,3-dioxygenase: BNA2 (YJR078W).
Step 2: L-Formylkynurenine <=> L-Kynurenine. L-Formylkynurenine + H2O <=> Formate + L-Kynurenine (R01959, EC 3.5.1.9). Catalysed by kynurenine formamidase: BNA7 (YDR428C).
Step 3: L-Kynurenine <=> 3-Hydroxy-L-kynurenine. L-Kynurenine + Oxygen + NADPH + H+ <=> 3-Hydroxy-L-kynurenine + NADP+ + H2O (R01960, EC 1.14.13.9). Catalysed by kynurenine 3-monooxygenase: BNA4 (YBL098W).
Step 4: 3-Hydroxy-L-kynurenine <=> 3-Hydroxyanthranilate. 3-Hydroxy-L-kynurenine + H2O <=> 3-Hydroxyanthranilate + L-Alanine (R02668, EC 3.7.1.3). Catalysed by kynureninase: BNA5 (YLR231C).
Step 5: 3-Hydroxyanthranilate <=> 2-Amino-3-carboxymuconate semialdehyde. 3-Hydroxyanthranilate + Oxygen <=> 2-Amino-3-carboxymuconate semialdehyde (R02665, EC 1.13.11.6). Catalysed by 3-hydroxyanthranilate 3,4-dioxygenase: BNA1 (YJR025C).
Step 6: 2-Amino-3-carboxymuconate semialdehyde <=> Quinolinate. Quinolinate + H2O <=> 2-Amino-3-carboxymuconate semialdehyde (R04293). Non-enzymatic.
Step 7: Quinolinate <=> Nicotinate D-ribonucleotide. Nicotinate D-ribonucleotide + Diphosphate + CO2 <=> Quinolinate + 5-Phospho-alpha-D-ribose 1-diphosphate (R03348, EC 2.4.2.19). Catalysed by nicotinate-nucleotide pyrophosphorylase (carboxylating): BNA6 (YFR047C).
Step 8: Nicotinate D-ribonucleotide <=> Deamino-NAD+. ATP + Nicotinate D-ribonucleotide <=> Diphosphate + Deamino-NAD+ (R03005, EC 2.7.7.1, 2.7.7.18). Catalysed by nicotinamide mononucleotide adenylyltransferase: NMA2 (YGR010W), NMA1 (YLR328W); nicotinamide-nucleotide adenylyltransferase: POF1 (YCL047C).
Step 9: Deamino-NAD+ <=> NAD+. ATP + Deamino-NAD+ + L-Glutamine + H2O <=> AMP + Diphosphate + NAD+ + L-Glutamate (R00257, EC 6.3.5.1). Catalysed by NAD+ synthase (glutamine-hydrolysing): QNS1 (YHR074W).

Shikimate pathway, phosphoenolpyruvate + erythrose-4P => chorismate (module M00022, complete in this genome)
Step 1: Phosphoenolpyruvate + D-Erythrose 4-phosphate <=> 2-Dehydro-3-deoxy-D-arabino-heptonate 7-phosphate. Phosphoenolpyruvate + D-Erythrose 4-phosphate + H2O <=> 2-Dehydro-3-deoxy-D-arabino-heptonate 7-phosphate + Orthophosphate (R01826, EC 2.5.1.54). Catalysed by 3-deoxy-7-phosphoheptulonate synthase: ARO4 (YBR249C), ARO3 (YDR035W).
Step 2: 2-Dehydro-3-deoxy-D-arabino-heptonate 7-phosphate <=> 3-Dehydroquinate. 2-Dehydro-3-deoxy-D-arabino-heptonate 7-phosphate <=> 3-Dehydroquinate + Orthophosphate (R03083, EC 4.2.3.4). Catalysed by pentafunctional AROM polypeptide: ARO1 (YDR127W).
Step 3: 3-Dehydroquinate <=> 3-Dehydroshikimate. 3-Dehydroquinate <=> 3-Dehydroshikimate + H2O (R03084, EC 4.2.1.10). Catalysed by pentafunctional AROM polypeptide: ARO1.
Step 4: 3-Dehydroshikimate <=> Shikimate. Shikimate + NADP+ <=> 3-Dehydroshikimate + NADPH + H+ (R02413, EC 1.1.1.25). Catalysed by pentafunctional AROM polypeptide: ARO1.
Step 5: Shikimate <=> Shikimate 3-phosphate. ATP + Shikimate <=> ADP + Shikimate 3-phosphate (R02412, EC 2.7.1.71). Catalysed by pentafunctional AROM polypeptide: ARO1.
Step 6: Shikimate 3-phosphate <=> 5-O-(1-Carboxyvinyl)-3-phosphoshikimate. Phosphoenolpyruvate + Shikimate 3-phosphate <=> Orthophosphate + 5-O-(1-Carboxyvinyl)-3-phosphoshikimate (R03460, EC 2.5.1.19). Catalysed by pentafunctional AROM polypeptide: ARO1.
Step 7: 5-O-(1-Carboxyvinyl)-3-phosphoshikimate <=> Chorismate. 5-O-(1-Carboxyvinyl)-3-phosphoshikimate <=> Chorismate + Orthophosphate (R01714, EC 4.2.3.5). Catalysed by chorismate synthase: ARO2 (YGL148W).

Ubiquinone biosynthesis, eukaryotes, 4-hydroxybenzoate + polyprenyl-PP => ubiquinone (module M00128, complete in this genome)
Step 1: 4-Hydroxybenzoate + all-trans-Polyprenyl diphosphate <=> 4-Hydroxy-3-polyprenylbenzoate. all-trans-Polyprenyl diphosphate + 4-Hydroxybenzoate <=> 4-Hydroxy-3-polyprenylbenzoate + Diphosphate (R05000, EC 2.5.1.39). Catalysed by 4-hydroxybenzoate polyprenyltransferase: COQ2 (YNR041C).
Step 2: 4-Hydroxy-3-polyprenylbenzoate <=> 3,4-Dihydroxy-5-polyprenylbenzoate. 4-Hydroxy-3-polyprenylbenzoate + 2 Reduced [2Fe-2S] ferredoxin + Oxygen + 2 H+ <=> 3,4-Dihydroxy-5-polyprenylbenzoate + 2 Oxidized [2Fe-2S] ferredoxin + H2O (R08770, EC 1.14.15.45). Catalysed by 4-hydroxy-3-polyprenylbenzoate 5-hydroxylase / 2-methoxy-6-polyprenylphenol 4-hydroxylase: COQ6 (YGR255C).
Step 3: 3,4-Dihydroxy-5-polyprenylbenzoate <=> 3-Methoxy-4-hydroxy-5-polyprenylbenzoate. 3,4-Dihydroxy-5-polyprenylbenzoate + S-Adenosyl-L-methionine <=> 3-Methoxy-4-hydroxy-5-polyprenylbenzoate + S-Adenosyl-L-homocysteine (R08771, EC 2.1.1.114). Catalysed by polyprenyldihydroxybenzoate methyltransferase / 3-demethylubiquinol 3-O-methyltransferase: COQ3 (YOL096C).
